# Cardiolipin Biosynthesis CL(18:4(6Z,9Z,12Z,15Z)/14:0/18:4(6Z,9Z,12Z,15Z)/18:1(9Z)) (SMP0218939)

Organism: Homo sapiens
Category: Metabolite Pathway / Metabolic

## Summary
Cardiolipin (CL) is an important component of the inner mitochondrial membrane where it constitutes about 20% of the total lipid composition. It is essential for the optimal function of numerous enzymes that are involved in mitochondrial energy metabolism (Wikipedia). Cardiolipin biosynthesis occurs mainly in the mitochondria, but there also exists an alternative synthesis route for CDP-diacylglycerol that takes place in the endoplasmic reticulum. This second route may supplement this pathway. All membrane-localized enzymes are coloured dark green in the image. First, dihydroxyacetone phosphate (or glycerone phosphate) from glycolysis is used by the cytosolic enzyme glycerol-3-phosphate dehydrogenase [NAD(+)] to synthesize sn-glycerol 3-phosphate. Second, the mitochondrial outer membrane enzyme glycerol-3-phosphate acyltransferase esterifies an acyl-group to the sn-1 position of sn-glycerol 3-phosphate to form 1-acyl-sn-glycerol 3-phosphate (lysophosphatidic acid or LPA). Third, the enzyme 1-acyl-sn-glycerol-3-phosphate acyltransferase converts LPA into phosphatidic acid (PA or 1,2-diacyl-sn-glycerol 3-phosphate) by esterifying an acyl-group to the sn-2 position of the glycerol backbone. PA is then transferred to the inner mitochondrial membrane to continue cardiolipin synthesis. Fourth, magnesium-dependent phosphatidate cytidylyltransferase catalyzes the conversion of PA into CDP-diacylglycerol. Fifth, CDP-diacylglycerol--glycerol-3-phosphate 3-phosphatidyltransferase synthesizes phosphatidylglycerophosphate (PGP). Sixth, phosphatidylglycerophosphatase and protein-tyrosine phosphatase dephosphorylates PGP to form phosphatidylglycerol (PG). Last, cardiolipin synthase catalyzes the synthesis of cardiolipin by transferring a phosphatidyl group from a second CDP-diacylglycerol to PG. It requires a divalent metal cation cofactor.

## References
PMID 16678169, PMID 21173190, PMID 22409430, PMID 16460752, PMID 24549054, PMID 7772607, PMID 14702039, PMID 17974005